Carbon metabolism - Solidesulfovibrio carbinolicus
KEGG pathway dcb01200
Organism: Solidesulfovibrio carbinolicus (Prokaryotes > Bacteria > Thermodesulfobacteriota > Solidesulfovibrio)
Genes are placed on KEGG's reference pathway by orthology. The organism may not use every step.
Class: Pathway map

Pentose phosphate pathway (Pentose phosphate cycle) (module M00004, complete in this genome)
(1) beta-D-Glucose 6-phosphate => D-Glucono-1,5-lactone 6-phosphate. beta-D-Glucose 6-phosphate + NADP+ <=> D-Glucono-1,5-lactone 6-phosphate + NADPH + H+ (R02736, EC 1.1.1.363, 1.1.1.49). Catalysed by glucose-6-phosphate 1-dehydrogenase: zwf (C3Y92_17645). Alternatively: beta-D-Glucose 6-phosphate + NAD+ <=> D-Glucono-1,5-lactone 6-phosphate + NADH + H+ (R10907, EC 1.1.1.363). Catalysed by glucose-6-phosphate 1-dehydrogenase: zwf.
(2) D-Glucono-1,5-lactone 6-phosphate => 6-Phospho-D-gluconate. D-Glucono-1,5-lactone 6-phosphate + H2O <=> 6-Phospho-D-gluconate (R02035, EC 3.1.1.31). Catalysed by 6-phosphogluconolactonase: pgl (C3Y92_17650).
(3) 6-Phospho-D-gluconate => D-Ribulose 5-phosphate. 6-Phospho-D-gluconate + NADP+ <=> D-Ribulose 5-phosphate + CO2 + NADPH + H+ (R01528, EC 1.1.1.44). Catalysed by 6-phosphogluconate dehydrogenase: gnd (C3Y92_17640). Alternatively: 6-Phospho-D-gluconate + NAD+ <=> D-Ribulose 5-phosphate + CO2 + NADH + H+ (R10221, EC 1.1.1.343). Catalysed by 6-phosphogluconate dehydrogenase: gnd.
(4) D-Ribulose 5-phosphate <=> D-Xylulose 5-phosphate (R01529, EC 5.1.3.1). Catalysed by ribulose-phosphate 3-epimerase: rpe (C3Y92_03200).
(5) From the product of step 3: D-Ribulose 5-phosphate <=> D-Ribose 5-phosphate. D-Ribose 5-phosphate <=> D-Ribulose 5-phosphate (R01056, EC 5.3.1.6). Catalysed by ribose 5-phosphate isomerase A: C3Y92_19345; ribose 5-phosphate isomerase B: rpiB (C3Y92_10100).
(6) D-Ribose 5-phosphate + D-Xylulose 5-phosphate <=> Sedoheptulose 7-phosphate + D-Glyceraldehyde 3-phosphate. Sedoheptulose 7-phosphate + D-Glyceraldehyde 3-phosphate <=> D-Ribose 5-phosphate + D-Xylulose 5-phosphate (R01641, EC 2.2.1.1). Catalysed by transketolase: tkt (C3Y92_10095), C3Y92_20365, C3Y92_20370, C3Y92_20405, C3Y92_20410.
(7) Sedoheptulose 7-phosphate + D-Glyceraldehyde 3-phosphate <=> D-Erythrose 4-phosphate + D-Fructose 6-phosphate (R08575, EC 2.2.1.2). Catalysed by transaldolase: C3Y92_19340.
(8) D-Erythrose 4-phosphate + D-Xylulose 5-phosphate <=> D-Fructose 6-phosphate + D-Glyceraldehyde 3-phosphate. D-Fructose 6-phosphate + D-Glyceraldehyde 3-phosphate <=> D-Erythrose 4-phosphate + D-Xylulose 5-phosphate (R01067, EC 2.2.1.1). Catalysed by transketolase: tkt, C3Y92_20365, C3Y92_20370, C3Y92_20405, C3Y92_20410.
(9) D-Fructose 6-phosphate <=> alpha-D-Glucose 6-phosphate. alpha-D-Glucose 6-phosphate <=> D-Fructose 6-phosphate (R13199, EC 5.3.1.9). Catalysed by glucose-6-phosphate isomerase: C3Y92_10995.
(10) alpha-D-Glucose 6-phosphate <=> beta-D-Glucose 6-phosphate (R02739, EC 5.3.1.9). Catalysed by glucose-6-phosphate isomerase: C3Y92_10995.

Glycolysis (Embden-Meyerhof pathway), glucose => pyruvate (module M00001, complete in this genome)
(1) alpha-D-Glucose => alpha-D-Glucose 6-phosphate. ATP + alpha-D-Glucose <=> ADP + alpha-D-Glucose 6-phosphate (R01786, EC 2.7.1.2). Catalysed by glucokinase: C3Y92_15515.
(2) alpha-D-Glucose 6-phosphate <=> D-Fructose 6-phosphate. Reaction R13199 (C3Y92_10995), as in step 9 of module M00004.
(3) D-Fructose 6-phosphate => D-Fructose 1,6-bisphosphate. ATP + D-Fructose 6-phosphate <=> ADP + D-Fructose 1,6-bisphosphate (R00756, EC 2.7.1.11). Catalysed by 6-phosphofructokinase 1: C3Y92_03630, C3Y92_15425.
(4) D-Fructose 1,6-bisphosphate <=> Glycerone phosphate + D-Glyceraldehyde 3-phosphate (R01068, EC 4.1.2.13). Catalysed by fructose-bisphosphate aldolase, class II: C3Y92_19605; fructose-bisphosphate aldolase, class I: C3Y92_01955, C3Y92_17365; fructose-bisphosphate aldolase / 2-amino-3,7-dideoxy-D-threo-hept-6-ulosonate synthase: C3Y92_08785, C3Y92_17720.
(5) Glycerone phosphate <=> D-Glyceraldehyde 3-phosphate. D-Glyceraldehyde 3-phosphate <=> Glycerone phosphate (R01015, EC 5.3.1.1). Catalysed by triosephosphate isomerase (TIM): C3Y92_08380.
(6) D-Glyceraldehyde 3-phosphate <=> 3-Phospho-D-glyceroyl phosphate. D-Glyceraldehyde 3-phosphate + Orthophosphate + NAD+ <=> 3-Phospho-D-glyceroyl phosphate + NADH + H+ (R01061, EC 1.2.1.12). Catalysed by glyceraldehyde 3-phosphate dehydrogenase (phosphorylating): gap (C3Y92_08895), gap (C3Y92_13175).
(7) 3-Phospho-D-glyceroyl phosphate <=> 3-Phospho-D-glycerate. ATP + 3-Phospho-D-glycerate <=> ADP + 3-Phospho-D-glyceroyl phosphate (R01512, EC 2.7.2.3). Catalysed by phosphoglycerate kinase: pgk (C3Y92_08375).
(8) 3-Phospho-D-glycerate <=> 2-Phospho-D-glycerate. 2-Phospho-D-glycerate <=> 3-Phospho-D-glycerate (R01518, EC 5.4.2.11, 5.4.2.12). Catalysed by 2,3-bisphosphoglycerate-dependent phosphoglycerate mutase: C3Y92_06485; 2,3-bisphosphoglycerate-independent phosphoglycerate mutase: C3Y92_11730; 2,3-bisphosphoglycerate-independent phosphoglycerate mutase: C3Y92_13270.
(9) 2-Phospho-D-glycerate <=> Phosphoenolpyruvate. 2-Phospho-D-glycerate <=> Phosphoenolpyruvate + H2O (R00658, EC 4.2.1.11). Catalysed by enolase 1/2/3: C3Y92_15205.
(10) Phosphoenolpyruvate => Pyruvate. ATP + Pyruvate <=> ADP + Phosphoenolpyruvate (R00200, EC 2.7.1.40). Catalysed by pyruvate kinase: pyk (C3Y92_17815).

Glycine cleavage system (module M00621, complete in this genome)
(1) Glycine + Lipoylprotein <=> [Protein]-S8-aminomethyldihydrolipoyllysine + CO2 (R03425, EC 1.4.4.2). Catalysed by glycine cleavage system P protein (glycine dehydrogenase) subunit 1: C3Y92_06235; glycine cleavage system P protein (glycine dehydrogenase) subunit 2: C3Y92_06230.
(2) [Protein]-S8-aminomethyldihydrolipoyllysine + Tetrahydrofolate <=> Dihydrolipoylprotein + 5,10-Methylenetetrahydrofolate + Ammonia (R04125, EC 2.1.2.10). Catalysed by glycine cleavage system T protein (aminomethyltransferase): gcvT (C3Y92_08340).
(3) Dihydrolipoylprotein => Lipoylprotein. Dihydrolipoylprotein + NAD+ <=> Lipoylprotein + NADH + H+ (R03815, EC 1.8.1.4). Catalysed by dihydrolipoyl dehydrogenase: C3Y92_06225.
(4) From the substrate of step 2: Glycine + Tetrahydrofolate => Ammonia + 5,10-Methylenetetrahydrofolate. Glycine + Tetrahydrofolate + NAD+ <=> 5,10-Methylenetetrahydrofolate + Ammonia + CO2 + NADH + H+ (R01221, EC 1.4.1.27). Catalysed by glycine cleavage system P protein (glycine dehydrogenase) subunit 1: C3Y92_06235; glycine cleavage system P protein (glycine dehydrogenase) subunit 2: C3Y92_06230; dihydrolipoyl dehydrogenase: C3Y92_06225; glycine cleavage system T protein (aminomethyltransferase): gcvT; glycine cleavage system H protein: gcvH (C3Y92_06240).

Citrate cycle, first carbon oxidation, oxaloacetate => 2-oxoglutarate (module M00010, complete in this genome)
(1) Oxaloacetate + Acetyl-CoA <=> Citrate. Citrate + CoA <=> Acetyl-CoA + H2O + Oxaloacetate (R00351, EC 2.3.3.1). Catalysed by citrate synthase: gltA (C3Y92_12625), gltA (C3Y92_13695).
(2) Citrate => Isocitrate. Citrate <=> cis-Aconitate + H2O (R01325, EC 4.2.1.3). Catalysed by aconitate hydratase A / 2-methylisocitrate dehydratase: C3Y92_03145. Then: Isocitrate <=> cis-Aconitate + H2O (R01900, EC 4.2.1.3). Catalysed by aconitate hydratase A / 2-methylisocitrate dehydratase: C3Y92_03145. Alternatively: Citrate <=> Isocitrate (R01324, EC 4.2.1.3). Catalysed by aconitate hydratase A / 2-methylisocitrate dehydratase: C3Y92_03145.
(3) Isocitrate => 2-Oxoglutarate. Isocitrate + NADP+ <=> Oxalosuccinate + NADPH + H+ (R01899, EC 1.1.1.42). Catalysed by isocitrate dehydrogenase: C3Y92_12950. Then: Oxalosuccinate <=> 2-Oxoglutarate + CO2 (R00268, EC 1.1.1.42). Catalysed by isocitrate dehydrogenase: C3Y92_12950. Alternatively: Isocitrate + NADP+ <=> 2-Oxoglutarate + CO2 + NADPH + H+ (R00267, EC 1.1.1.42). Catalysed by isocitrate dehydrogenase: C3Y92_12950.

Pyruvate oxidation, pyruvate => acetyl-CoA (module M00307, complete in this genome)
(1) Pyruvate + Thiamin diphosphate => 2-(alpha-Hydroxyethyl)thiamine diphosphate. Reaction R00014. No gene is listed for this step.
(2) 2-(alpha-Hydroxyethyl)thiamine diphosphate + Enzyme N6-(lipoyl)lysine => [Dihydrolipoyllysine-residue acetyltransferase] S-acetyldihydrolipoyllysine + Thiamin diphosphate. Reaction R03270. No gene is listed for this step.
(3) [Dihydrolipoyllysine-residue acetyltransferase] S-acetyldihydrolipoyllysine => Acetyl-CoA + Enzyme N6-(dihydrolipoyl)lysine. Reaction R02569. No gene is listed for this step.
- Alternative to steps 1-3: Pyruvate => Acetyl-CoA. Pyruvate + CoA + NAD+ <=> Acetyl-CoA + CO2 + NADH + H+ (R00209, EC 1.2.1.104). Catalysed by dihydrolipoyl dehydrogenase: C3Y92_06225. Alternatively: 2 Reduced ferredoxin + Acetyl-CoA + CO2 + 2 H+ <=> 2 Oxidized ferredoxin + Pyruvate + CoA (R01196, EC 1.2.7.1, 1.2.7.11). Catalysed by 2-oxoglutarate/2-oxoacid ferredoxin oxidoreductase subunit alpha: C3Y92_08000, C3Y92_08655, C3Y92_16765; 2-oxoglutarate/2-oxoacid ferredoxin oxidoreductase subunit beta: C3Y92_08005, C3Y92_08660, C3Y92_16770; pyruvate-ferredoxin/flavodoxin oxidoreductase: nifJ (C3Y92_02365), nifJ (C3Y92_09515). Alternatively: Pyruvate + CoA + Oxidized flavodoxin <=> Acetyl-CoA + CO2 + Reduced flavodoxin (R10866, EC 1.2.8.1). Catalysed by pyruvate-ferredoxin/flavodoxin oxidoreductase: nifJ.
(4) Enzyme N6-(dihydrolipoyl)lysine => Enzyme N6-(lipoyl)lysine. Enzyme N6-(dihydrolipoyl)lysine + NAD+ <=> Enzyme N6-(lipoyl)lysine + NADH + H+ (R07618, EC 1.8.1.4). Catalysed by dihydrolipoyl dehydrogenase: C3Y92_06225.

Cysteine biosynthesis, serine => cysteine (module M00021, complete in this genome)
(1) L-Serine => O-Acetyl-L-serine. L-Serine + Acetyl-CoA <=> O-Acetyl-L-serine + CoA (R00586, EC 2.3.1.30). Catalysed by serine O-acetyltransferase: C3Y92_07755.
(2) O-Acetyl-L-serine + Hydrogen sulfide => L-Cysteine. O-Acetyl-L-serine + Hydrogen sulfide <=> L-Cysteine + Acetate (R00897, EC 2.5.1.47). Catalysed by cysteine synthase: cysK (C3Y92_07750).

Reductive pentose phosphate cycle (Calvin cycle) (module M00165, partly present)
(1) CO2 + D-Ribulose 1,5-bisphosphate => 3-Phospho-D-glycerate. Reaction R00024. No gene is listed for this step.
(2) 3-Phospho-D-glycerate <=> 3-Phospho-D-glyceroyl phosphate. Reaction R01512 (pgk), as in step 7 of module M00001.
(3) 3-Phospho-D-glyceroyl phosphate <=> D-Glyceraldehyde 3-phosphate. Reaction R01061 (gap), as in step 6 of module M00001.
(4) D-Glyceraldehyde 3-phosphate <=> Glycerone phosphate. Reaction R01015 (C3Y92_08380), as in step 5 of module M00001.
(5) D-Glyceraldehyde 3-phosphate + Glycerone phosphate <=> D-Fructose 1,6-bisphosphate. Reaction R01068 (C3Y92_19605, C3Y92_01955, C3Y92_17365, C3Y92_08785, C3Y92_17720), as in step 4 of module M00001.
(6) D-Fructose 1,6-bisphosphate => D-Fructose 6-phosphate. D-Fructose 1,6-bisphosphate + H2O <=> D-Fructose 6-phosphate + Orthophosphate (R00762, EC 3.1.3.11). Catalysed by fructose-1,6-bisphosphatase II: glpX (C3Y92_10090); fructose-1,6-bisphosphatase I: C3Y92_10370.
(7) D-Fructose 6-phosphate + D-Glyceraldehyde 3-phosphate <=> D-Erythrose 4-phosphate + D-Xylulose 5-phosphate. Reaction R01067 (tkt, C3Y92_20365, C3Y92_20370, C3Y92_20405, C3Y92_20410), as in step 8 of module M00004.
(8) D-Erythrose 4-phosphate + Glycerone phosphate => Sedoheptulose 1,7-bisphosphate. Sedoheptulose 1,7-bisphosphate <=> Glycerone phosphate + D-Erythrose 4-phosphate (R01829, EC 4.1.2.13). Catalysed by fructose-bisphosphate aldolase, class II: C3Y92_19605; fructose-bisphosphate aldolase, class I: C3Y92_01955, C3Y92_17365.
(9) From the product of step 7: D-Erythrose 4-phosphate + D-Fructose 6-phosphate <=> Sedoheptulose 7-phosphate + D-Glyceraldehyde 3-phosphate. Reaction R08575 (C3Y92_19340), as in step 7 of module M00004.
(10) From the product of step 8: Sedoheptulose 1,7-bisphosphate => Sedoheptulose 7-phosphate. Reaction R01845. No gene is listed for this step.
(11) Sedoheptulose 7-phosphate + D-Glyceraldehyde 3-phosphate <=> D-Ribose 5-phosphate + D-Xylulose 5-phosphate. Reaction R01641 (tkt, C3Y92_20365, C3Y92_20370, C3Y92_20405, C3Y92_20410), as in step 6 of module M00004.
(12) D-Ribose 5-phosphate <=> D-Ribulose 5-phosphate. Reaction R01056 (C3Y92_19345, rpiB), as in step 5 of module M00004.
(13) From the product of step 11: D-Xylulose 5-phosphate <=> D-Ribulose 5-phosphate. Reaction R01529 (rpe), as in step 4 of module M00004.
(14) D-Ribulose 5-phosphate => D-Ribulose 1,5-bisphosphate. Reaction R01523. No gene is listed for this step.

Reductive citrate cycle (Arnon-Buchanan cycle) (module M00173, partly present)
(1) Acetyl-CoA <=> Pyruvate. Reaction R01196 (C3Y92_08000, C3Y92_08655, C3Y92_16765, C3Y92_08005, C3Y92_08660, C3Y92_16770, nifJ), as in the alternative to steps 1-3 of module M00307. Alternatively: Reaction R10866 (nifJ), as in the alternative to steps 1-3 of module M00307.
(2) Pyruvate => Phosphoenolpyruvate. ATP + Pyruvate + H2O <=> AMP + Phosphoenolpyruvate + Orthophosphate (R00199, EC 2.7.9.2). Catalysed by pyruvate, water dikinase: C3Y92_01910, C3Y92_03290, C3Y92_04490, C3Y92_12885.
(3) Phosphoenolpyruvate => Oxaloacetate. Reaction R00345. No gene is listed for this step.
- Alternative to steps 2-3: Pyruvate => Oxaloacetate. ATP + Pyruvate + HCO3- <=> ADP + Orthophosphate + Oxaloacetate (R00344, EC 6.4.1.1). Catalysed by pyruvate carboxylase: C3Y92_12890.
(4) Oxaloacetate <=> (S)-Malate. Reaction R00342. No gene is listed for this step.
(5) (S)-Malate <=> Fumarate. (S)-Malate <=> Fumarate + H2O (R01082, EC 4.2.1.2). Catalysed by fumarate hydratase subunit alpha: C3Y92_04755; fumarate hydratase subunit beta: C3Y92_04750; fumarate hydratase, class II: fumC (C3Y92_07815).
(6) Fumarate <=> Succinate. Reaction R02164 or R00402. No gene is listed for this step.
(7) Succinate <=> Succinyl-CoA. ATP + Succinate + CoA <=> ADP + Orthophosphate + Succinyl-CoA (R00405, EC 6.2.1.5). Catalysed by succinyl-CoA synthetase alpha subunit: C3Y92_08670.
(8) Succinyl-CoA <=> 2-Oxoglutarate. 2 Reduced ferredoxin + Succinyl-CoA + CO2 + 2 H+ <=> 2 Oxidized ferredoxin + 2-Oxoglutarate + CoA (R01197, EC 1.2.7.11, 1.2.7.3). Catalysed by 2-oxoglutarate/2-oxoacid ferredoxin oxidoreductase subunit alpha: C3Y92_08000, C3Y92_08655, C3Y92_16765; 2-oxoglutarate/2-oxoacid ferredoxin oxidoreductase subunit beta: C3Y92_08005, C3Y92_08660, C3Y92_16770; 2-oxoglutarate ferredoxin oxidoreductase subunit delta: C3Y92_08650, C3Y92_16760; 2-oxoglutarate ferredoxin oxidoreductase subunit gamma: C3Y92_08665, C3Y92_16775.
(9) 2-Oxoglutarate <=> Isocitrate. Reaction R00267 (C3Y92_12950), as in step 3 of module M00010.
(10) Isocitrate => cis-Aconitate. Reaction R01900 (C3Y92_03145), as in step 2 of module M00010.
(11) cis-Aconitate => Citrate. Reaction R01325 (C3Y92_03145), as in step 2 of module M00010.
(12) Citrate => (3S)-Citryl-CoA. Reaction R01322. No gene is listed for this step.
(13) (3S)-Citryl-CoA => Oxaloacetate + Acetyl-CoA. Reaction R00354. No gene is listed for this step.

Further reactions
- Acetyl-CoA => Malonyl-CoA. ATP + Acetyl-CoA + HCO3- <=> ADP + Orthophosphate + Malonyl-CoA (R00742, EC 6.4.1.2). Catalysed by acetyl-CoA carboxylase carboxyl transferase subunit alpha: C3Y92_14705.
- Hydrogen peroxide => Oxygen. 2 Hydrogen peroxide <=> Oxygen + 2 H2O (R00009, EC 1.11.1.6). Catalysed by catalase: C3Y92_04790.
- Glycine => L-Serine. 5,10-Methylenetetrahydrofolate + Glycine + H2O <=> Tetrahydrofolate + L-Serine (R00945, EC 2.1.2.1). Catalysed by glycine hydroxymethyltransferase: glyA (C3Y92_02690), glyA (C3Y92_06205).
- D-Glycerate => 2-Phospho-D-glycerate. D-Glycerate + ATP <=> 2-Phospho-D-glycerate + ADP (R08572, EC 2.7.1.165). Catalysed by glycerate 2-kinase: C3Y92_12975.
- CO2 <=> Formylmethanofuran. Formylmethanofuran + 2 Oxidized ferredoxin + H2O <=> Methanofuran + 2 Reduced ferredoxin + CO2 + 2 H+ (R03015, EC 1.2.7.12). Catalysed by formylmethanofuran dehydrogenase subunit E: C3Y92_10300, C3Y92_16365.
- Coenzyme M 7-mercaptoheptanoylthreonine-phosphate heterodisulfide => Coenzyme B + Coenzyme M. Coenzyme B + Coenzyme M + 2 Oxidized ferredoxin <=> Coenzyme M 7-mercaptoheptanoylthreonine-phosphate heterodisulfide + 2 Reduced ferredoxin + 2 H+ (R11931, EC 1.8.7.3). Catalysed by heterodisulfide reductase subunit A2: C3Y92_00565, C3Y92_10630; heterodisulfide reductase subunit B2: C3Y92_00560; heterodisulfide reductase subunit C2: C3Y92_00555.
- Coenzyme M 7-mercaptoheptanoylthreonine-phosphate heterodisulfide => Coenzyme B + Coenzyme M. Coenzyme B + Coenzyme M + 2 Coenzyme F420 + 2 Reduced ferredoxin + 2 H+ <=> Coenzyme M 7-mercaptoheptanoylthreonine-phosphate heterodisulfide + 2 Reduced coenzyme F420 + 2 Oxidized ferredoxin (R11928, EC 1.8.98.4). Catalysed by heterodisulfide reductase subunit A2: C3Y92_00565, C3Y92_10630; heterodisulfide reductase subunit B2: C3Y92_00560; heterodisulfide reductase subunit C2: C3Y92_00555.
- Coenzyme M 7-mercaptoheptanoylthreonine-phosphate heterodisulfide => Coenzyme B + Coenzyme M. Coenzyme B + Coenzyme M + 2 Reduced ferredoxin + 2 H+ <=> Coenzyme M 7-mercaptoheptanoylthreonine-phosphate heterodisulfide + 2 Oxidized ferredoxin + 2 Hydrogen (R11943, EC 1.8.98.5). Catalysed by heterodisulfide reductase subunit A2: C3Y92_00565, C3Y92_10630; heterodisulfide reductase subunit B2: C3Y92_00560; heterodisulfide reductase subunit C2: C3Y92_00555; F420-non-reducing hydrogenase iron-sulfur subunit: C3Y92_00570.
- Coenzyme M 7-mercaptoheptanoylthreonine-phosphate heterodisulfide => Coenzyme B + Coenzyme M. Coenzyme B + Coenzyme M + 2 Reduced ferredoxin + 2 CO2 + 2 H+ <=> Coenzyme M 7-mercaptoheptanoylthreonine-phosphate heterodisulfide + 2 Oxidized ferredoxin + 2 Formate (R11944, EC 1.8.98.6). Catalysed by heterodisulfide reductase subunit A2: C3Y92_00565, C3Y92_10630; heterodisulfide reductase subunit B2: C3Y92_00560; heterodisulfide reductase subunit C2: C3Y92_00555; F420-non-reducing hydrogenase iron-sulfur subunit: C3Y92_00570.
- Acetate => Acetyl-CoA. ATP + Acetate + CoA <=> AMP + Diphosphate + Acetyl-CoA (R00235, EC 6.2.1.1). Catalysed by acetyl-CoA synthetase: acs (C3Y92_08090), C3Y92_09050, acs (C3Y92_17095).
- CO2 <=> CO. CO + H2O + 2 Oxidized ferredoxin <=> CO2 + 2 Reduced ferredoxin + 2 H+ (R07157, EC 1.2.7.4). Catalysed by anaerobic carbon-monoxide dehydrogenase catalytic subunit: cooS (C3Y92_11905).
- CO2 => Formate. CO2 + Hydrogen <=> Formate (R12754, EC 1.17.98.5, 1.17.98.-). Catalysed by iron hydrogenase HydA2: C3Y92_01375; FeS-containing electron transfer protein: C3Y92_01370.
- 10-Formyltetrahydrofolate => 5,10-Methenyltetrahydrofolate. 5,10-Methenyltetrahydrofolate + H2O <=> 10-Formyltetrahydrofolate + H+ (R01655, EC 3.5.4.9). Catalysed by methylenetetrahydrofolate dehydrogenase (NADP+) / methenyltetrahydrofolate cyclohydrolase: C3Y92_04445.
- 5,10-Methenyltetrahydrofolate => 5,10-Methylenetetrahydrofolate. 5,10-Methylenetetrahydrofolate + NADP+ <=> 5,10-Methenyltetrahydrofolate + NADPH (R01220, EC 1.5.1.5). Catalysed by methylenetetrahydrofolate dehydrogenase (NADP+) / methenyltetrahydrofolate cyclohydrolase: C3Y92_04445.
- 5,10-Methylenetetrahydrofolate => 5-Methyltetrahydrofolate. 5-Methyltetrahydrofolate + NAD+ <=> 5,10-Methylenetetrahydrofolate + NADH + H+ (R07168, EC 1.5.1.54). Catalysed by methylenetetrahydrofolate reductase (NADH): metF (C3Y92_13565).
- Oxaloacetate => Phosphoenolpyruvate. ATP + Oxaloacetate <=> ADP + Phosphoenolpyruvate + CO2 (R00341, EC 4.1.1.49). Catalysed by phosphoenolpyruvate carboxykinase (ATP): C3Y92_12355.
- (S)-Malate <=> Pyruvate + CO2. (S)-Malate + NADP+ <=> Pyruvate + CO2 + NADPH + H+ (R00216, EC 1.1.1.40). Catalysed by malate dehydrogenase (oxaloacetate-decarboxylating)(NADP+): C3Y92_04735.
- O-Phospho-L-serine => L-Serine. O-Phospho-L-serine + H2O <=> L-Serine + Orthophosphate (R00582, EC 3.1.3.3). Catalysed by phosphoserine phosphatase: serB (C3Y92_05395).
- D-Ribose 5-phosphate <=> 5-Phospho-alpha-D-ribose 1-diphosphate. ATP + D-Ribose 5-phosphate <=> AMP + 5-Phospho-alpha-D-ribose 1-diphosphate (R01049, EC 2.7.6.1). Catalysed by ribose-phosphate pyrophosphokinase: C3Y92_07060.
- (Z)-But-2-ene-1,2,3-tricarboxylate <=> (2S,3R)-3-Hydroxybutane-1,2,3-tricarboxylate. (2S,3R)-3-Hydroxybutane-1,2,3-tricarboxylate <=> (Z)-But-2-ene-1,2,3-tricarboxylate + H2O (R04425, EC 4.2.1.99). Catalysed by aconitate hydratase A / 2-methylisocitrate dehydratase: C3Y92_03145.
- (S)-Malate <=> Acetyl-CoA + Glyoxylate. (S)-Malate + CoA <=> Acetyl-CoA + H2O + Glyoxylate (R00472, EC 2.3.3.9). Catalysed by malate synthase: C3Y92_12470.
- D-Glyceraldehyde => D-Glycerate. D-Glyceraldehyde + H2O + Oxidized ferredoxin <=> D-Glycerate + H+ + Reduced ferredoxin (R08571, EC 1.2.7.5). Catalysed by aldehyde:ferredoxin oxidoreductase: C3Y92_00790, C3Y92_10930, C3Y92_10990, C3Y92_15385.
- 2-Oxoglutarate => Succinyl-CoA. 2-Oxoglutarate + CoA + NAD+ <=> Succinyl-CoA + CO2 + NADH + H+ (R08549, EC 1.2.1.105). Catalysed by dihydrolipoyl dehydrogenase: C3Y92_06225.
- alpha-D-Glucose 6-phosphate <=> beta-D-Fructose 6-phosphate (R02740, EC 5.3.1.9). Catalysed by glucose-6-phosphate isomerase: C3Y92_10995.
- L-Serine => Ammonia + Pyruvate. L-Serine <=> Pyruvate + Ammonia (R00220, EC 4.3.1.17, 4.3.1.19). Catalysed by L-serine dehydratase: C3Y92_13830; threonine dehydratase: C3Y92_17470.
- Formylmethanofuran => Formate. Formylmethanofuran + H2O <=> Formate + Methanofuran (R08060, EC 1.2.7.12). Catalysed by formylmethanofuran dehydrogenase subunit E: C3Y92_10300, C3Y92_16365.
- Formate => CO2. Formate + NAD+ <=> H+ + CO2 + NADH (R00519, EC 1.17.1.9). Catalysed by formate dehydrogenase major subunit: C3Y92_09255, fdnG (C3Y92_09260), C3Y92_13705, fdnG (C3Y92_13710); formate dehydrogenase iron-sulfur subunit: C3Y92_09265, C3Y92_13715.

Modules complete in this genome
- Cysteine biosynthesis, serine => cysteine (M00021)
- Citrate cycle, first carbon oxidation, oxaloacetate => 2-oxoglutarate (M00010)
- Glycolysis, core module involving three-carbon compounds (M00002)
- Pentose phosphate pathway (Pentose phosphate cycle) (M00004)
- PRPP biosynthesis, ribose-5P => PRPP (M00005)
- Pentose phosphate pathway, oxidative phase, glucose-6P => ribulose-5P (M00006)
- Glycolysis (Embden-Meyerhof pathway), glucose => pyruvate (M00001)
- Pentose phosphate pathway, non-oxidative phase, fructose-6P => ribose-5P (M00007)
- Glycine cleavage system (M00621)
- Pyruvate oxidation, pyruvate => acetyl-CoA (M00307)
